GCA_003315195.1 (dienerlab/2026_strain_course): L-arginine degradation I (arginase pathway)
Organism: an organism or community that the file does not name
6 reactions and 3 genes.

1. L-Glutamate 5-semialdehyde:NAD+ oxidoreductase (rxn00183_c0), EC 1.2.1.88
   H2O + NAD + L-Glutamate5-semialdehyde => 2 H+ + NADH + L-Glutamate  (cytosol)
   Genes: QNRV01000001_1_62 or QNRV01000014_1_13 or QNRV01000023_1_28
   KEGG R00245; MetaNetX MNXR103352

2. (S)-1-pyrroline-5-carboxylate:NAD+ oxidoreductase (rxn00503_c0), EC 1.2.1.88
   2 H2O + NAD + 1-Pyrroline-5-carboxylate => H+ + NADH + L-Glutamate  (cytosol)
   Genes: QNRV01000001_1_62 or QNRV01000014_1_13 or QNRV01000023_1_28
   KEGG R00707; MetaNetX MNXR102301

3. (S)-1-pyrroline-5-carboxylate:NADP+ oxidoreductase (rxn00504_c0), EC 1.2.1.88
   2 H2O + NADP + 1-Pyrroline-5-carboxylate => H+ + NADPH + L-Glutamate  (cytosol)
   Genes: QNRV01000001_1_62 or QNRV01000014_1_13 or QNRV01000023_1_28
   KEGG R00708; MetaNetX MNXR106651

4. L-1-Pyrroline-3-hydroxy-5-carboxylate:NAD+ oxidoreductase (rxn03071_c0), EC 1.2.1.88
   2 H2O + NAD + 3-Hydroxy-L-1-pyrroline-5-carboxylate <=> H+ + NADH + 4-Hydroxy-L-glutamate  (cytosol)
   Genes: QNRV01000001_1_62 or QNRV01000014_1_13 or QNRV01000023_1_28

5. L-1-Pyrroline-3-hydroxy-5-carboxylate:NADP+ oxidoreductase (rxn03072_c0), EC 1.2.1.88
   2 H2O + NADP + 3-Hydroxy-L-1-pyrroline-5-carboxylate <=> H+ + NADPH + 4-Hydroxy-L-glutamate  (cytosol)
   Genes: QNRV01000001_1_62 or QNRV01000014_1_13 or QNRV01000023_1_28

6. L-erythro-4-Hydroxyglutamate:NAD+ oxidoreductase (rxn03424_c0), EC 1.2.1.88
   2 H+ + NADH + 4-Hydroxy-L-glutamate <=> H2O + NAD + L-4-Hydroxyglutamatesemialdehyde  (cytosol)
   Genes: QNRV01000001_1_62 or QNRV01000014_1_13 or QNRV01000023_1_28